Cardiolipin Biosynthesis CL(i-12:0/i-18:0/a-25:0/i-20:0)[rac] (SMP0462130)

Organism: Homo sapiens
Category: Metabolite Pathway / Metabolic

Description
Cardiolipin (CL) is an important component of the inner mitochondrial membrane where it constitutes about 20% of the total lipid composition. It is essential for the optimal function of numerous enzymes that are involved in mitochondrial energy metabolism (Wikipedia). Cardiolipin biosynthesis occurs mainly in the mitochondria, but there also exists an alternative synthesis route for CDP-diacylglycerol that takes place in the endoplasmic reticulum. This second route may supplement this pathway. All membrane-localized enzymes are coloured dark green in the image. First, dihydroxyacetone phosphate (or glycerone phosphate) from glycolysis is used by the cytosolic enzyme glycerol-3-phosphate dehydrogenase [NAD(+)] to synthesize sn-glycerol 3-phosphate. Second, the mitochondrial outer membrane enzyme glycerol-3-phosphate acyltransferase esterifies an acyl-group to the sn-1 position of sn-glycerol 3-phosphate to form 1-acyl-sn-glycerol 3-phosphate (lysophosphatidic acid or LPA). Third, the enzyme 1-acyl-sn-glycerol-3-phosphate acyltransferase converts LPA into phosphatidic acid (PA or 1,2-diacyl-sn-glycerol 3-phosphate) by esterifying an acyl-group to the sn-2 position of the glycerol backbone. PA is then transferred to the inner mitochondrial membrane to continue cardiolipin synthesis. Fourth, magnesium-dependent phosphatidate cytidylyltransferase catalyzes the conversion of PA into CDP-diacylglycerol. Fifth, CDP-diacylglycerol--glycerol-3-phosphate 3-phosphatidyltransferase synthesizes phosphatidylglycerophosphate (PGP). Sixth, phosphatidylglycerophosphatase and protein-tyrosine phosphatase dephosphorylates PGP to form phosphatidylglycerol (PG). Last, cardiolipin synthase catalyzes the synthesis of cardiolipin by transferring a phosphatidyl group from a second CDP-diacylglycerol to PG. It requires a divalent metal cation cofactor.

Reactions among these elements
1. Dihydroxyacetone phosphate + NADH => Glycerol 3-phosphate + NAD; catalyst: Glycerol-3-phosphate dehydrogenase [NAD(+)], cytoplasmic (GPD1)
2. Isododecanoyl-CoA + Glycerol 3-phosphate => Coenzyme A + LysoPA(i-12:0/0:0); catalyst: Glycerol-3-phosphate acyltransferase (GPAM)
3. LysoPA(i-12:0/0:0) + Isooctadecanoyl-CoA => PA(i-12:0/i-18:0) + Coenzyme A; catalyst: 1-Acyl-sn-glycerol-3-phosphate acyltransferase epsilon (AGPAT5)
4. Cytidine triphosphate + PA(i-12:0/i-18:0) => Pyrophosphate + CDP-DG(i-12:0/i-18:0); catalyst: Phosphatidate cytidylyltransferase 2 (CDS2)
5. CDP-DG(i-12:0/i-18:0) + Glycerol 3-phosphate => PGP(i-12:0/i-18:0) + Cytidine monophosphate; catalyst: CDP-diacylglycerol--glycerol-3-phosphate 3-phosphatidyltransferase, mitochondrial (PGS1)

Proteins
Glycerol-3-phosphate dehydrogenase [NAD(+)], cytoplasmic (GPD1, P21695); 1-Acyl-sn-glycerol-3-phosphate acyltransferase epsilon (AGPAT5, Q9NUQ2); Phosphatidate cytidylyltransferase 2 (CDS2, O95674); CDP-diacylglycerol--glycerol-3-phosphate 3-phosphatidyltransferase, mitochondrial (PGS1, Q32NB8); Phosphatidylglycerophosphatase and protein-tyrosine phosphatase 1 (PTPMT1, Q8WUK0); Cardiolipin synthase (CRLS1, Q9UJA2); Glycerol-3-phosphate acyltransferase

Genes in the diagram
GPAM

Metabolites
CDP-DG(a-25:0/i-20:0); CDP-DG(i-12:0/i-18:0); Coenzyme A; Cytidine monophosphate; Cytidine triphosphate; Dihydroxyacetone phosphate; Glycerol 3-phosphate; Hydrogen Ion; Isododecanoyl-CoA; Isooctadecanoyl-CoA; LysoPA(i-12:0/0:0); NAD; NADH; PA(i-12:0/i-18:0); PG(16:0/16:0); PGP(i-12:0/i-18:0); Phosphate; Pyrophosphate; Water

References
PMID 16678169, PMID 21173190, PMID 22409430, PMID 16460752, PMID 24549054, PMID 7772607, PMID 14702039, PMID 17974005